Cardiolipin Biosynthesis CL(22:5(4Z,7Z,10Z,13Z,16Z)/18:0/22:6(4Z,7Z,10Z,13Z,16Z,19Z)/18:4(6Z,9Z,12Z,15Z)) (SMP0695644)

Organism: Rattus norvegicus
Category: Metabolite Pathway / Metabolic

Summary
Cardiolipin (CL) is an important component of the inner mitochondrial membrane where it constitutes about 20% of the total lipid composition. It is essential for the optimal function of numerous enzymes that are involved in mitochondrial energy metabolism (Wikipedia). Cardiolipin biosynthesis occurs mainly in the mitochondria, but there also exists an alternative synthesis route for CDP-diacylglycerol that takes place in the endoplasmic reticulum. This second route may supplement this pathway. All membrane-localized enzymes are coloured dark green in the image. First, dihydroxyacetone phosphate (or glycerone phosphate) from glycolysis is used by the cytosolic enzyme glycerol-3-phosphate dehydrogenase [NAD(+)] to synthesize sn-glycerol 3-phosphate. Second, the mitochondrial outer membrane enzyme glycerol-3-phosphate acyltransferase esterifies an acyl-group to the sn-1 position of sn-glycerol 3-phosphate to form 1-acyl-sn-glycerol 3-phosphate (lysophosphatidic acid or LPA). Third, the enzyme 1-acyl-sn-glycerol-3-phosphate acyltransferase converts LPA into phosphatidic acid (PA or 1,2-diacyl-sn-glycerol 3-phosphate) by esterifying an acyl-group to the sn-2 position of the glycerol backbone. PA is then transferred to the inner mitochondrial membrane to continue cardiolipin synthesis. Fourth, magnesium-dependent phosphatidate cytidylyltransferase catalyzes the conversion of PA into CDP-diacylglycerol. Fifth, CDP-diacylglycerol--glycerol-3-phosphate 3-phosphatidyltransferase synthesizes phosphatidylglycerophosphate (PGP). Sixth, phosphatidylglycerophosphatase and protein-tyrosine phosphatase dephosphorylates PGP to form phosphatidylglycerol (PG). Last, cardiolipin synthase catalyzes the synthesis of cardiolipin by transferring a phosphatidyl group from a second CDP-diacylglycerol to PG. It requires a divalent metal cation cofactor.

References
PMID 15057822, PMID 22673903, PMID 15489334, PMID 15632090